Pathway: Metabolic pathways - Gordonia sp. 135 (part 1 of 9)
KEGG pathway god01100
Organism: Gordonia sp. 135 (Prokaryotes > Bacteria > Actinomycetota > Gordonia)
The steps and any description are KEGG's general ones. This genome's genes are matched to them by orthology.
Only part of this genome's gene assignments is listed here.
Class: Pathway map

Fatty acid biosynthesis, elongation (module M00083, complete in this genome):
1. Acetyl-[acyl-carrier protein] + Malonyl-[acyl-carrier protein] <=> Acetoacetyl-[acp]. Acetyl-[acyl-carrier protein] + Malonyl-[acyl-carrier protein] <=> Acetoacetyl-[acp] + CO2 + Acyl-carrier protein (R04355, EC 2.3.1.179, 2.3.1.-). Catalysed by 3-oxoacyl-[acyl-carrier-protein] synthase II: GKZ92_11175; fatty acid synthase, bacteria type: GKZ92_09295.
2. Acetoacetyl-[acp] <=> (3R)-3-Hydroxybutanoyl-[acyl-carrier protein]. (3R)-3-Hydroxybutanoyl-[acyl-carrier protein] + NADP+ <=> Acetoacetyl-[acp] + NADPH + H+ (R04533, EC 1.1.1.100, 2.3.1.-). Catalysed by 3-oxoacyl-[acyl-carrier protein] reductase: fabG (GKZ92_07180), GKZ92_07295, GKZ92_07940, GKZ92_15110, GKZ92_18320, GKZ92_18980, GKZ92_20360, GKZ92_21010, GKZ92_21390, fabG (GKZ92_21960); fatty acid synthase, bacteria type: GKZ92_09295.
3. (3R)-3-Hydroxybutanoyl-[acyl-carrier protein] <=> But-2-enoyl-[acyl-carrier protein]. (3R)-3-Hydroxybutanoyl-[acyl-carrier protein] <=> But-2-enoyl-[acyl-carrier protein] + H2O (R04428, EC 2.3.1.-). Catalysed by fatty acid synthase, bacteria type: GKZ92_09295.
4. But-2-enoyl-[acyl-carrier protein] <=> Butyryl-[acp]. Butyryl-[acp] + NAD+ <=> But-2-enoyl-[acyl-carrier protein] + NADH + H+ (R04429, EC 2.3.1.-). Catalysed by fatty acid synthase, bacteria type: GKZ92_09295.
5. Butyryl-[acp] + Malonyl-[acyl-carrier protein] <=> 3-Oxohexanoyl-[acp]. Butyryl-[acp] + Malonyl-[acyl-carrier protein] <=> 3-Oxohexanoyl-[acp] + CO2 + Acyl-carrier protein (R04952, EC 2.3.1.179, 2.3.1.-). Catalysed by 3-oxoacyl-[acyl-carrier-protein] synthase II: GKZ92_11175; fatty acid synthase, bacteria type: GKZ92_09295.
6. 3-Oxohexanoyl-[acp] <=> (3R)-3-Hydroxyhexanoyl-[acyl-carrier protein]. (3R)-3-Hydroxyhexanoyl-[acyl-carrier protein] + NADP+ <=> 3-Oxohexanoyl-[acp] + NADPH + H+ (R04953, EC 1.1.1.100, 2.3.1.-). Catalysed by 3-oxoacyl-[acyl-carrier protein] reductase: fabG, GKZ92_07295, GKZ92_07940, GKZ92_15110, GKZ92_18320, GKZ92_18980, GKZ92_20360, GKZ92_21010, GKZ92_21390; fatty acid synthase, bacteria type: GKZ92_09295.
7. (3R)-3-Hydroxyhexanoyl-[acyl-carrier protein] <=> trans-Hex-2-enoyl-[acp]. (3R)-3-Hydroxyhexanoyl-[acyl-carrier protein] <=> trans-Hex-2-enoyl-[acp] + H2O (R04954, EC 2.3.1.-). Catalysed by fatty acid synthase, bacteria type: GKZ92_09295.
8. trans-Hex-2-enoyl-[acp] <=> Hexanoyl-[acp]. Hexanoyl-[acp] + NAD+ <=> trans-Hex-2-enoyl-[acp] + NADH + H+ (R04955, EC 2.3.1.-). Catalysed by fatty acid synthase, bacteria type: GKZ92_09295.
9. Hexanoyl-[acp] + Malonyl-[acyl-carrier protein] <=> 3-Oxooctanoyl-[acp]. Hexanoyl-[acp] + Malonyl-[acyl-carrier protein] <=> 3-Oxooctanoyl-[acp] + CO2 + Acyl-carrier protein (R04957, EC 2.3.1.179, 2.3.1.-). Catalysed by 3-oxoacyl-[acyl-carrier-protein] synthase II: GKZ92_11175; fatty acid synthase, bacteria type: GKZ92_09295.
10. 3-Oxooctanoyl-[acp] <=> (3R)-3-Hydroxyoctanoyl-[acyl-carrier protein]. (3R)-3-Hydroxyoctanoyl-[acyl-carrier protein] + NADP+ <=> 3-Oxooctanoyl-[acp] + NADPH + H+ (R04536, EC 1.1.1.100, 2.3.1.-). Catalysed by 3-oxoacyl-[acyl-carrier protein] reductase: fabG, GKZ92_07295, GKZ92_07940, GKZ92_15110, GKZ92_18320, GKZ92_18980, GKZ92_20360, GKZ92_21010, GKZ92_21390; fatty acid synthase, bacteria type: GKZ92_09295.
11. (3R)-3-Hydroxyoctanoyl-[acyl-carrier protein] <=> trans-Oct-2-enoyl-[acp]. (3R)-3-Hydroxyoctanoyl-[acyl-carrier protein] <=> trans-Oct-2-enoyl-[acp] + H2O (R04537, EC 2.3.1.-). Catalysed by fatty acid synthase, bacteria type: GKZ92_09295.
12. trans-Oct-2-enoyl-[acp] <=> Octanoyl-[acp]. Octanoyl-[acp] + NAD+ <=> trans-Oct-2-enoyl-[acp] + NADH + H+ (R04958, EC 2.3.1.-). Catalysed by fatty acid synthase, bacteria type: GKZ92_09295.
13. Octanoyl-[acp] + Malonyl-[acyl-carrier protein] <=> 3-Oxodecanoyl-[acp]. Octanoyl-[acp] + Malonyl-[acyl-carrier protein] <=> 3-Oxodecanoyl-[acp] + CO2 + Acyl-carrier protein (R04960, EC 2.3.1.179, 2.3.1.-). Catalysed by 3-oxoacyl-[acyl-carrier-protein] synthase II: GKZ92_11175; fatty acid synthase, bacteria type: GKZ92_09295.
14. 3-Oxodecanoyl-[acp] <=> (3R)-3-Hydroxydecanoyl-[acyl-carrier protein]. (3R)-3-Hydroxydecanoyl-[acyl-carrier protein] + NADP+ <=> 3-Oxodecanoyl-[acp] + NADPH (R04534, EC 1.1.1.100, 2.3.1.-). Catalysed by 3-oxoacyl-[acyl-carrier protein] reductase: fabG, GKZ92_07295, GKZ92_07940, GKZ92_15110, GKZ92_18320, GKZ92_18980, GKZ92_20360, GKZ92_21010, GKZ92_21390; fatty acid synthase, bacteria type: GKZ92_09295.
15. (3R)-3-Hydroxydecanoyl-[acyl-carrier protein] <=> trans-Dec-2-enoyl-[acp]. (3R)-3-Hydroxydecanoyl-[acyl-carrier protein] <=> trans-Dec-2-enoyl-[acp] + H2O (R04535, EC 2.3.1.-). Catalysed by fatty acid synthase, bacteria type: GKZ92_09295.
16. trans-Dec-2-enoyl-[acp] <=> Decanoyl-[acp]. Decanoyl-[acp] + NAD+ <=> trans-Dec-2-enoyl-[acp] + NADH + H+ (R04961, EC 2.3.1.-). Catalysed by fatty acid synthase, bacteria type: GKZ92_09295.
17. Decanoyl-[acp] + Malonyl-[acyl-carrier protein] <=> 3-Oxododecanoyl-[acp]. Decanoyl-[acp] + Malonyl-[acyl-carrier protein] <=> 3-Oxododecanoyl-[acp] + CO2 + Acyl-carrier protein (R04963, EC 2.3.1.179, 2.3.1.-). Catalysed by 3-oxoacyl-[acyl-carrier-protein] synthase II: GKZ92_11175; fatty acid synthase, bacteria type: GKZ92_09295.
18. 3-Oxododecanoyl-[acp] <=> (3R)-3-Hydroxydodecanoyl-[acyl-carrier protein]. (3R)-3-Hydroxydodecanoyl-[acyl-carrier protein] + NADP+ <=> 3-Oxododecanoyl-[acp] + NADPH + H+ (R04964, EC 1.1.1.100, 2.3.1.-). Catalysed by 3-oxoacyl-[acyl-carrier protein] reductase: fabG, GKZ92_07295, GKZ92_07940, GKZ92_15110, GKZ92_18320, GKZ92_18980, GKZ92_20360, GKZ92_21010, GKZ92_21390; fatty acid synthase, bacteria type: GKZ92_09295.
19. (3R)-3-Hydroxydodecanoyl-[acyl-carrier protein] <=> trans-Dodec-2-enoyl-[acp]. (3R)-3-Hydroxydodecanoyl-[acyl-carrier protein] <=> trans-Dodec-2-enoyl-[acp] + H2O (R04965, EC 2.3.1.-). Catalysed by fatty acid synthase, bacteria type: GKZ92_09295.
20. trans-Dodec-2-enoyl-[acp] <=> Dodecanoyl-[acyl-carrier protein]. Dodecanoyl-[acyl-carrier protein] + NAD+ <=> trans-Dodec-2-enoyl-[acp] + NADH + H+ (R04724, EC 2.3.1.-). Catalysed by fatty acid synthase, bacteria type: GKZ92_09295.
21. Dodecanoyl-[acyl-carrier protein] + Malonyl-[acyl-carrier protein] <=> 3-Oxotetradecanoyl-[acp]. Dodecanoyl-[acyl-carrier protein] + Malonyl-[acyl-carrier protein] <=> 3-Oxotetradecanoyl-[acp] + CO2 + Acyl-carrier protein (R04726, EC 2.3.1.179, 2.3.1.-). Catalysed by 3-oxoacyl-[acyl-carrier-protein] synthase II: GKZ92_11175; fatty acid synthase, bacteria type: GKZ92_09295.
22. 3-Oxotetradecanoyl-[acp] <=> (3R)-3-Hydroxytetradecanoyl-[acyl-carrier protein]. (3R)-3-Hydroxytetradecanoyl-[acyl-carrier protein] + NADP+ <=> 3-Oxotetradecanoyl-[acp] + NADPH + H+ (R04566, EC 1.1.1.100, 2.3.1.-). Catalysed by 3-oxoacyl-[acyl-carrier protein] reductase: fabG, GKZ92_07295, GKZ92_07940, GKZ92_15110, GKZ92_18320, GKZ92_18980, GKZ92_20360, GKZ92_21010, GKZ92_21390; fatty acid synthase, bacteria type: GKZ92_09295.
23. (3R)-3-Hydroxytetradecanoyl-[acyl-carrier protein] <=> trans-Tetradec-2-enoyl-[acp]. (3R)-3-Hydroxytetradecanoyl-[acyl-carrier protein] <=> trans-Tetradec-2-enoyl-[acp] + H2O (R04568, EC 2.3.1.-). Catalysed by fatty acid synthase, bacteria type: GKZ92_09295.
24. trans-Tetradec-2-enoyl-[acp] <=> Tetradecanoyl-[acp]. Tetradecanoyl-[acp] + NAD+ <=> trans-Tetradec-2-enoyl-[acp] + NADH + H+ (R04966, EC 2.3.1.-). Catalysed by fatty acid synthase, bacteria type: GKZ92_09295.
25. Tetradecanoyl-[acp] + Malonyl-[acyl-carrier protein] <=> 3-Oxohexadecanoyl-[acp]. Tetradecanoyl-[acp] + Malonyl-[acyl-carrier protein] <=> 3-Oxohexadecanoyl-[acp] + CO2 + Acyl-carrier protein (R04968, EC 2.3.1.179, 2.3.1.-). Catalysed by 3-oxoacyl-[acyl-carrier-protein] synthase II: GKZ92_11175; fatty acid synthase, bacteria type: GKZ92_09295.
26. 3-Oxohexadecanoyl-[acp] <=> (3R)-3-Hydroxypalmitoyl-[acyl-carrier protein]. (3R)-3-Hydroxypalmitoyl-[acyl-carrier protein] + NADP+ <=> 3-Oxohexadecanoyl-[acp] + NADPH + H+ (R04543, EC 1.1.1.100, 2.3.1.-). Catalysed by 3-oxoacyl-[acyl-carrier protein] reductase: fabG, GKZ92_07295, GKZ92_07940, GKZ92_15110, GKZ92_18320, GKZ92_18980, GKZ92_20360, GKZ92_21010, GKZ92_21390; fatty acid synthase, bacteria type: GKZ92_09295.
27. (3R)-3-Hydroxypalmitoyl-[acyl-carrier protein] <=> trans-Hexadec-2-enoyl-[acp]. (3R)-3-Hydroxypalmitoyl-[acyl-carrier protein] <=> trans-Hexadec-2-enoyl-[acp] + H2O (R04544, EC 2.3.1.-). Catalysed by fatty acid synthase, bacteria type: GKZ92_09295.
28. trans-Hexadec-2-enoyl-[acp] <=> Hexadecanoyl-[acp]. Hexadecanoyl-[acp] + NAD+ <=> trans-Hexadec-2-enoyl-[acp] + NADH + H+ (R04969, EC 2.3.1.-). Catalysed by fatty acid synthase, bacteria type: GKZ92_09295.

beta-Oxidation (module M00087, complete in this genome):
1. Palmitoyl-CoA <=> trans-Hexadec-2-enoyl-CoA. Palmitoyl-CoA + FAD <=> trans-Hexadec-2-enoyl-CoA + FADH2 (R01279, EC 1.3.3.6, 1.3.8.7, 1.3.8.8). Catalysed by acyl-CoA oxidase: GKZ92_04485; acyl-CoA dehydrogenase: GKZ92_03900, GKZ92_05935, GKZ92_06570, GKZ92_07905, GKZ92_16975, GKZ92_18280, GKZ92_20455, GKZ92_20495, GKZ92_21400, GKZ92_21770, GKZ92_22590; long-chain-acyl-CoA dehydrogenase: GKZ92_02000, GKZ92_07145, GKZ92_09515.
2. trans-Hexadec-2-enoyl-CoA <=> (S)-3-Hydroxyhexadecanoyl-CoA. (S)-3-Hydroxyhexadecanoyl-CoA <=> trans-Hexadec-2-enoyl-CoA + H2O (R04738, EC 4.2.1.17). Catalysed by enoyl-CoA hydratase: GKZ92_03910, GKZ92_15935, GKZ92_19875; 3-hydroxyacyl-CoA dehydrogenase / enoyl-CoA hydratase / 3-hydroxybutyryl-CoA epimerase: GKZ92_21280.
3. (S)-3-Hydroxyhexadecanoyl-CoA <=> 3-Oxopalmitoyl-CoA. (S)-3-Hydroxyhexadecanoyl-CoA + NAD+ <=> 3-Oxopalmitoyl-CoA + NADH + H+ (R04737, EC 1.1.1.35). Catalysed by 3-hydroxyacyl-CoA dehydrogenase / enoyl-CoA hydratase / 3-hydroxybutyryl-CoA epimerase: GKZ92_21280.
4. 3-Oxopalmitoyl-CoA <=> Tetradecanoyl-CoA + Acetyl-CoA. Tetradecanoyl-CoA + Acetyl-CoA <=> CoA + 3-Oxopalmitoyl-CoA (R03991, EC 2.3.1.16). Catalysed by acetyl-CoA acyltransferase: GKZ92_05800, GKZ92_07160, GKZ92_10735, GKZ92_15250, GKZ92_20355.
5. Tetradecanoyl-CoA <=> trans-Tetradec-2-enoyl-CoA. Tetradecanoyl-CoA + FAD <=> trans-Tetradec-2-enoyl-CoA + FADH2 (R03990, EC 1.3.3.6, 1.3.8.7, 1.3.8.8). Catalysed by acyl-CoA oxidase: GKZ92_04485; acyl-CoA dehydrogenase: GKZ92_03900, GKZ92_05935, GKZ92_06570, GKZ92_07905, GKZ92_16975, GKZ92_18280, GKZ92_20455, GKZ92_20495, GKZ92_21400, GKZ92_21770, GKZ92_22590; long-chain-acyl-CoA dehydrogenase: GKZ92_02000, GKZ92_07145, GKZ92_09515.
6. trans-Tetradec-2-enoyl-CoA <=> (S)-3-Hydroxytetradecanoyl-CoA. (S)-3-Hydroxytetradecanoyl-CoA <=> trans-Tetradec-2-enoyl-CoA + H2O (R04740, EC 4.2.1.17). Catalysed by enoyl-CoA hydratase: GKZ92_03910, GKZ92_15935, GKZ92_19875; 3-hydroxyacyl-CoA dehydrogenase / enoyl-CoA hydratase / 3-hydroxybutyryl-CoA epimerase: GKZ92_21280.
7. (S)-3-Hydroxytetradecanoyl-CoA <=> 3-Oxotetradecanoyl-CoA. (S)-3-Hydroxytetradecanoyl-CoA + NAD+ <=> 3-Oxotetradecanoyl-CoA + NADH (R04739, EC 1.1.1.35). Catalysed by 3-hydroxyacyl-CoA dehydrogenase / enoyl-CoA hydratase / 3-hydroxybutyryl-CoA epimerase: GKZ92_21280.
8. 3-Oxotetradecanoyl-CoA <=> Lauroyl-CoA + Acetyl-CoA. Lauroyl-CoA + Acetyl-CoA <=> CoA + 3-Oxotetradecanoyl-CoA (R03858, EC 2.3.1.16). Catalysed by acetyl-CoA acyltransferase: GKZ92_05800, GKZ92_07160, GKZ92_10735, GKZ92_15250, GKZ92_20355.
9. Lauroyl-CoA <=> 2-trans-Dodecenoyl-CoA. Lauroyl-CoA + FAD <=> 2-trans-Dodecenoyl-CoA + FADH2 (R03857, EC 1.3.3.6, 1.3.8.7, 1.3.8.8). Catalysed by acyl-CoA oxidase: GKZ92_04485; acyl-CoA dehydrogenase: GKZ92_03900, GKZ92_05935, GKZ92_06570, GKZ92_07905, GKZ92_16975, GKZ92_18280, GKZ92_20455, GKZ92_20495, GKZ92_21400, GKZ92_21770, GKZ92_22590; long-chain-acyl-CoA dehydrogenase: GKZ92_02000, GKZ92_07145, GKZ92_09515.
10. 2-trans-Dodecenoyl-CoA <=> (S)-3-Hydroxydodecanoyl-CoA. (S)-3-Hydroxydodecanoyl-CoA <=> 2-trans-Dodecenoyl-CoA + H2O (R04170, EC 4.2.1.17). Catalysed by enoyl-CoA hydratase: GKZ92_03910, GKZ92_15935, GKZ92_19875; 3-hydroxyacyl-CoA dehydrogenase / enoyl-CoA hydratase / 3-hydroxybutyryl-CoA epimerase: GKZ92_21280.
11. (S)-3-Hydroxydodecanoyl-CoA <=> 3-Oxododecanoyl-CoA. (S)-3-Hydroxydodecanoyl-CoA + NAD+ <=> 3-Oxododecanoyl-CoA + NADH + H+ (R04741, EC 1.1.1.35). Catalysed by 3-hydroxyacyl-CoA dehydrogenase / enoyl-CoA hydratase / 3-hydroxybutyryl-CoA epimerase: GKZ92_21280.
12. 3-Oxododecanoyl-CoA <=> Decanoyl-CoA + Acetyl-CoA. Decanoyl-CoA + Acetyl-CoA <=> CoA + 3-Oxododecanoyl-CoA (R04742, EC 2.3.1.16). Catalysed by acetyl-CoA acyltransferase: GKZ92_05800, GKZ92_07160, GKZ92_10735, GKZ92_15250, GKZ92_20355.
13. Decanoyl-CoA <=> trans-Dec-2-enoyl-CoA. Decanoyl-CoA + FAD <=> trans-Dec-2-enoyl-CoA + FADH2 (R04754, EC 1.3.3.6, 1.3.8.7, 1.3.8.8). Catalysed by acyl-CoA oxidase: GKZ92_04485; acyl-CoA dehydrogenase: GKZ92_03900, GKZ92_05935, GKZ92_06570, GKZ92_07905, GKZ92_16975, GKZ92_18280, GKZ92_20455, GKZ92_20495, GKZ92_21400, GKZ92_21770, GKZ92_22590; long-chain-acyl-CoA dehydrogenase: GKZ92_02000, GKZ92_07145, GKZ92_09515.
14. trans-Dec-2-enoyl-CoA <=> (S)-Hydroxydecanoyl-CoA. (S)-Hydroxydecanoyl-CoA <=> trans-Dec-2-enoyl-CoA + H2O (R04744, EC 4.2.1.17). Catalysed by enoyl-CoA hydratase: GKZ92_03910, GKZ92_15935, GKZ92_19875; 3-hydroxyacyl-CoA dehydrogenase / enoyl-CoA hydratase / 3-hydroxybutyryl-CoA epimerase: GKZ92_21280.
15. (S)-Hydroxydecanoyl-CoA <=> 3-Oxodecanoyl-CoA. Reaction R04743.
16. 3-Oxodecanoyl-CoA <=> Octanoyl-CoA + Acetyl-CoA. Octanoyl-CoA + Acetyl-CoA <=> CoA + 3-Oxodecanoyl-CoA (R03778, EC 2.3.1.16). Catalysed by acetyl-CoA acyltransferase: GKZ92_05800, GKZ92_07160, GKZ92_10735, GKZ92_15250, GKZ92_20355.
17. Octanoyl-CoA <=> trans-Oct-2-enoyl-CoA. Octanoyl-CoA + FAD <=> trans-Oct-2-enoyl-CoA + FADH2 (R03777, EC 1.3.3.6, 1.3.8.7, 1.3.8.8). Catalysed by acyl-CoA oxidase: GKZ92_04485; acyl-CoA dehydrogenase: GKZ92_03900, GKZ92_05935, GKZ92_06570, GKZ92_07905, GKZ92_16975, GKZ92_18280, GKZ92_20455, GKZ92_20495, GKZ92_21400, GKZ92_21770, GKZ92_22590; long-chain-acyl-CoA dehydrogenase: GKZ92_02000, GKZ92_07145, GKZ92_09515.
18. trans-Oct-2-enoyl-CoA <=> (S)-3-Hydroxyoctanoyl-CoA. (S)-3-Hydroxyoctanoyl-CoA <=> trans-Oct-2-enoyl-CoA + H2O (R04746, EC 4.2.1.17). Catalysed by enoyl-CoA hydratase: GKZ92_03910, GKZ92_15935, GKZ92_19875; 3-hydroxyacyl-CoA dehydrogenase / enoyl-CoA hydratase / 3-hydroxybutyryl-CoA epimerase: GKZ92_21280.
19. (S)-3-Hydroxyoctanoyl-CoA <=> 3-Oxooctanoyl-CoA. (S)-3-Hydroxyoctanoyl-CoA + NAD+ <=> 3-Oxooctanoyl-CoA + NADH + H+ (R04745, EC 1.1.1.35). Catalysed by 3-hydroxyacyl-CoA dehydrogenase / enoyl-CoA hydratase / 3-hydroxybutyryl-CoA epimerase: GKZ92_21280.
20. 3-Oxooctanoyl-CoA <=> Hexanoyl-CoA + Acetyl-CoA. Hexanoyl-CoA + Acetyl-CoA <=> CoA + 3-Oxooctanoyl-CoA (R04747, EC 2.3.1.16). Catalysed by acetyl-CoA acyltransferase: GKZ92_05800, GKZ92_07160, GKZ92_10735, GKZ92_15250, GKZ92_20355.
21. Hexanoyl-CoA <=> trans-Hex-2-enoyl-CoA. Hexanoyl-CoA + FAD <=> trans-Hex-2-enoyl-CoA + FADH2 (R04751, EC 1.3.3.6, 1.3.8.7, 1.3.8.8). Catalysed by acyl-CoA oxidase: GKZ92_04485; acyl-CoA dehydrogenase: GKZ92_03900, GKZ92_05935, GKZ92_06570, GKZ92_07905, GKZ92_16975, GKZ92_18280, GKZ92_20455, GKZ92_20495, GKZ92_21400, GKZ92_21770, GKZ92_22590; long-chain-acyl-CoA dehydrogenase: GKZ92_02000, GKZ92_07145, GKZ92_09515.
22. trans-Hex-2-enoyl-CoA <=> (S)-Hydroxyhexanoyl-CoA. (S)-Hydroxyhexanoyl-CoA <=> trans-Hex-2-enoyl-CoA + H2O (R04749, EC 4.2.1.17). Catalysed by enoyl-CoA hydratase: GKZ92_03910, GKZ92_15935, GKZ92_19875; 3-hydroxyacyl-CoA dehydrogenase / enoyl-CoA hydratase / 3-hydroxybutyryl-CoA epimerase: GKZ92_21280.
23. (S)-Hydroxyhexanoyl-CoA <=> 3-Oxohexanoyl-CoA. (S)-Hydroxyhexanoyl-CoA + NAD+ <=> 3-Oxohexanoyl-CoA + NADH + H+ (R04748, EC 1.1.1.35). Catalysed by 3-hydroxyacyl-CoA dehydrogenase / enoyl-CoA hydratase / 3-hydroxybutyryl-CoA epimerase: GKZ92_21280.
24. 3-Oxohexanoyl-CoA <=> Butanoyl-CoA + Acetyl-CoA. Acetyl-CoA + Butanoyl-CoA <=> CoA + 3-Oxohexanoyl-CoA (R01177, EC 2.3.1.16, 2.3.1.9). Catalysed by acetyl-CoA C-acetyltransferase: GKZ92_07185, GKZ92_07615, GKZ92_09115, GKZ92_15230, GKZ92_16325, GKZ92_18845, GKZ92_18875, GKZ92_18975, GKZ92_19865, GKZ92_20115, GKZ92_20370, GKZ92_21005, GKZ92_21285; acetyl-CoA acyltransferase: GKZ92_05800, GKZ92_07160, GKZ92_10735, GKZ92_15250, GKZ92_20355.
25. Butanoyl-CoA <=> Crotonoyl-CoA. Butanoyl-CoA + FAD <=> FADH2 + Crotonoyl-CoA (R01175, EC 1.3.3.6, 1.3.8.7). Catalysed by acyl-CoA oxidase: GKZ92_04485; acyl-CoA dehydrogenase: GKZ92_03900, GKZ92_05935, GKZ92_06570, GKZ92_07905, GKZ92_16975, GKZ92_18280, GKZ92_20455, GKZ92_20495, GKZ92_21400, GKZ92_21770, GKZ92_22590.
26. Crotonoyl-CoA <=> (S)-3-Hydroxybutanoyl-CoA. (S)-3-Hydroxybutanoyl-CoA <=> Crotonoyl-CoA + H2O (R03026, EC 4.2.1.17). Catalysed by enoyl-CoA hydratase: GKZ92_03910, GKZ92_15935, GKZ92_19875; 3-hydroxyacyl-CoA dehydrogenase / enoyl-CoA hydratase / 3-hydroxybutyryl-CoA epimerase: GKZ92_21280.
27. (S)-3-Hydroxybutanoyl-CoA <=> Acetoacetyl-CoA. (S)-3-Hydroxybutanoyl-CoA + NAD+ <=> Acetoacetyl-CoA + NADH + H+ (R01975, EC 1.1.1.35). Catalysed by 3-hydroxyacyl-CoA dehydrogenase / enoyl-CoA hydratase / 3-hydroxybutyryl-CoA epimerase: GKZ92_21280.
28. Acetoacetyl-CoA <=> Acetyl-CoA. 2 Acetyl-CoA <=> CoA + Acetoacetyl-CoA (R00238, EC 2.3.1.16, 2.3.1.9). Catalysed by acetyl-CoA C-acetyltransferase: GKZ92_07185, GKZ92_07615, GKZ92_09115, GKZ92_15230, GKZ92_16325, GKZ92_18845, GKZ92_18875, GKZ92_18975, GKZ92_19865, GKZ92_20115, GKZ92_20370, GKZ92_21005, GKZ92_21285; acetyl-CoA acyltransferase: GKZ92_05800, GKZ92_07160, GKZ92_10735, GKZ92_15250, GKZ92_20355.

Citrate cycle (TCA cycle, Krebs cycle) (module M00009, complete in this genome):
1. Acetyl-CoA + Oxaloacetate <=> Citrate. Citrate + CoA <=> Acetyl-CoA + H2O + Oxaloacetate (R00351, EC 2.3.3.1). Catalysed by citrate synthase: GKZ92_06040, GKZ92_06095.
2. Citrate <=> Isocitrate. Citrate <=> cis-Aconitate + H2O (R01325, EC 4.2.1.3). Catalysed by aconitate hydratase A / 2-methylisocitrate dehydratase: acnA (GKZ92_12065). Then: Isocitrate <=> cis-Aconitate + H2O (R01900, EC 4.2.1.3). Catalysed by aconitate hydratase A / 2-methylisocitrate dehydratase: acnA. Alternatively: Citrate <=> Isocitrate (R01324, EC 4.2.1.3). Catalysed by aconitate hydratase A / 2-methylisocitrate dehydratase: acnA.
3. Isocitrate <=> 2-Oxoglutarate. Isocitrate + NADP+ <=> Oxalosuccinate + NADPH + H+ (R01899, EC 1.1.1.42). Catalysed by isocitrate dehydrogenase: GKZ92_19540. Then: Oxalosuccinate <=> 2-Oxoglutarate + CO2 (R00268, EC 1.1.1.42). Catalysed by isocitrate dehydrogenase: GKZ92_19540. Alternatively: Isocitrate + NADP+ <=> 2-Oxoglutarate + CO2 + NADPH + H+ (R00267, EC 1.1.1.42). Catalysed by isocitrate dehydrogenase: GKZ92_19540.
4. 2-Oxoglutarate + Enzyme N6-(lipoyl)lysine => [Dihydrolipoyllysine-residue succinyltransferase] S-succinyldihydrolipoyllysine. 2-Oxoglutarate + Thiamin diphosphate <=> 3-Carboxy-1-hydroxypropyl-ThPP + CO2 (R00621, EC 1.2.4.2). Catalysed by multifunctional 2-oxoglutarate metabolism enzyme: GKZ92_08855. Then: 3-Carboxy-1-hydroxypropyl-ThPP + Enzyme N6-(lipoyl)lysine <=> [Dihydrolipoyllysine-residue succinyltransferase] S-succinyldihydrolipoyllysine + Thiamin diphosphate (R03316, EC 1.2.4.2). Catalysed by multifunctional 2-oxoglutarate metabolism enzyme: GKZ92_08855. Alternatively: 2-Oxoglutarate + Enzyme N6-(lipoyl)lysine <=> [Dihydrolipoyllysine-residue succinyltransferase] S-succinyldihydrolipoyllysine + CO2 (R01700, EC 1.2.4.2). Catalysed by multifunctional 2-oxoglutarate metabolism enzyme: GKZ92_08855.
5. [Dihydrolipoyllysine-residue succinyltransferase] S-succinyldihydrolipoyllysine => Succinyl-CoA + Enzyme N6-(dihydrolipoyl)lysine. Succinyl-CoA + Enzyme N6-(dihydrolipoyl)lysine <=> CoA + [Dihydrolipoyllysine-residue succinyltransferase] S-succinyldihydrolipoyllysine (R02570, EC 2.3.1.61). Catalysed by multifunctional 2-oxoglutarate metabolism enzyme: GKZ92_08855.
6. Enzyme N6-(dihydrolipoyl)lysine <=> Enzyme N6-(lipoyl)lysine. Enzyme N6-(dihydrolipoyl)lysine + NAD+ <=> Enzyme N6-(lipoyl)lysine + NADH + H+ (R07618, EC 1.8.1.4). Catalysed by dihydrolipoyl dehydrogenase: lpdA (GKZ92_03230).
7. Succinyl-CoA <=> Succinate. ATP + Succinate + CoA <=> ADP + Orthophosphate + Succinyl-CoA (R00405, EC 6.2.1.5). Catalysed by succinyl-CoA synthetase alpha subunit: sucD (GKZ92_06490); succinyl-CoA synthetase beta subunit: sucC (GKZ92_06485). Alternatively: Succinyl-CoA + Acetate <=> Acetyl-CoA + Succinate (R10343, EC 2.8.3.18). Catalysed by succinyl-CoA:acetate CoA-transferase: GKZ92_11130.
8. Succinate <=> Fumarate. Quinone + Succinate <=> Hydroquinone + Fumarate (R02164, EC 1.3.5.1). Catalysed by succinate dehydrogenase flavoprotein subunit: GKZ92_08290, GKZ92_09695; succinate dehydrogenase iron-sulfur subunit: sdhB (GKZ92_08285), GKZ92_09700; succinate dehydrogenase cytochrome b subunit: sdhC (GKZ92_08300).
9. Fumarate <=> (S)-Malate. (S)-Malate <=> Fumarate + H2O (R01082, EC 4.2.1.2). Catalysed by fumarate hydratase, class I: GKZ92_07820; fumarate hydratase, class II: GKZ92_07815.
10. (S)-Malate <=> Oxaloacetate. (S)-Malate + NAD+ <=> Oxaloacetate + NADH + H+ (R00342, EC 1.1.1.37). Catalysed by malate dehydrogenase: GKZ92_10370. Alternatively: (S)-Malate + Quinone <=> Oxaloacetate + Hydroquinone (R00361, EC 1.1.5.4). Catalysed by malate dehydrogenase (quinone): mqo (GKZ92_13485).

Tetrahydrofolate biosynthesis, GTP => THF (module M00126, complete in this genome):
1. GTP <=> Formamidopyrimidine nucleoside triphosphate. GTP + H2O <=> Formamidopyrimidine nucleoside triphosphate (R00428, EC 3.5.4.16). Catalysed by GTP cyclohydrolase IA: folE (GKZ92_19080).
2. Formamidopyrimidine nucleoside triphosphate <=> 2,5-Diaminopyrimidine nucleoside triphosphate. Formamidopyrimidine nucleoside triphosphate + H2O <=> 2,5-Diaminopyrimidine nucleoside triphosphate + Formate (R05046, EC 3.5.4.16). Catalysed by GTP cyclohydrolase IA: folE.
3. 2,5-Diaminopyrimidine nucleoside triphosphate <=> 2,5-Diamino-6-(5'-triphosphoryl-3',4'-trihydroxy-2'-oxopentyl)-amino-4-oxopyrimidine (R05048, EC 3.5.4.16). Catalysed by GTP cyclohydrolase IA: folE.
4. 2,5-Diamino-6-(5'-triphosphoryl-3',4'-trihydroxy-2'-oxopentyl)-amino-4-oxopyrimidine <=> 7,8-Dihydroneopterin 3'-triphosphate. 7,8-Dihydroneopterin 3'-triphosphate + H2O <=> 2,5-Diamino-6-(5'-triphosphoryl-3',4'-trihydroxy-2'-oxopentyl)-amino-4-oxopyrimidine (R04639, EC 3.5.4.16). Catalysed by GTP cyclohydrolase IA: folE.
5. 7,8-Dihydroneopterin 3'-triphosphate <=> Dihydroneopterin phosphate. Reaction R04638.
6. Dihydroneopterin phosphate <=> 7,8-Dihydroneopterin. Reaction R04621.
  Alternative to steps 5-6: 7,8-Dihydroneopterin 3'-triphosphate <=> 7,8-Dihydroneopterin. 7,8-Dihydroneopterin 3'-triphosphate + 3 H2O <=> 7,8-Dihydroneopterin + 3 Orthophosphate (R04620, EC 3.1.3.1). Catalysed by alkaline phosphatase D: GKZ92_07715, GKZ92_13250.
7. 7,8-Dihydroneopterin <=> 6-(Hydroxymethyl)-7,8-dihydropterin. 7,8-Dihydroneopterin <=> Glycolaldehyde + 6-(Hydroxymethyl)-7,8-dihydropterin (R03504, EC 4.1.2.25). Catalysed by 7,8-dihydroneopterin aldolase/epimerase/oxygenase: folB (GKZ92_19070).
8. 6-(Hydroxymethyl)-7,8-dihydropterin <=> 6-Hydroxymethyl-7,8-dihydropterin diphosphate. ATP + 6-(Hydroxymethyl)-7,8-dihydropterin <=> AMP + 6-Hydroxymethyl-7,8-dihydropterin diphosphate (R03503, EC 2.7.6.3). Catalysed by 2-amino-4-hydroxy-6-hydroxymethyldihydropteridine diphosphokinase: folK (GKZ92_19065).
9. From the product of step 7: 6-(Hydroxymethyl)-7,8-dihydropterin <=> Dihydropteroate. 6-(Hydroxymethyl)-7,8-dihydropterin + 4-Aminobenzoate <=> Dihydropteroate + H2O (R03066, EC 2.5.1.15). Catalysed by dihydropteroate synthase: folP (GKZ92_16115), folP (GKZ92_19075).
10. From the product of step 8: 6-Hydroxymethyl-7,8-dihydropterin diphosphate <=> Dihydropteroate. 6-Hydroxymethyl-7,8-dihydropterin diphosphate + 4-Aminobenzoate <=> Diphosphate + Dihydropteroate (R03067, EC 2.5.1.15). Catalysed by dihydropteroate synthase: folP.
11. Dihydropteroate <=> Dihydrofolate. ATP + Dihydropteroate + L-Glutamate <=> ADP + Orthophosphate + Dihydrofolate (R02237, EC 6.3.2.12, 6.3.2.17). Catalysed by dihydrofolate synthase / folylpolyglutamate synthase: GKZ92_13880.
12. Dihydrofolate <=> Tetrahydrofolate. Tetrahydrofolate + NAD+ <=> Dihydrofolate + NADH + H+ (R00936, EC 1.5.1.3). Catalysed by dihydrofolate reductase: GKZ92_13265. Alternatively: Tetrahydrofolate + NADP+ <=> Dihydrofolate + NADPH + H+ (R00939, EC 1.5.1.3). Catalysed by dihydrofolate reductase: GKZ92_13265.

De novo purine biosynthesis, PRPP + glutamine => IMP (module M00048, complete in this genome):
1. 5-Phospho-alpha-D-ribose 1-diphosphate + L-Glutamine <=> 5-Phosphoribosylamine. 5-Phosphoribosylamine + Diphosphate + L-Glutamate <=> L-Glutamine + 5-Phospho-alpha-D-ribose 1-diphosphate + H2O (R01072, EC 2.4.2.14). Catalysed by amidophosphoribosyltransferase: GKZ92_04105.
2. 5-Phosphoribosylamine <=> 5'-Phosphoribosylglycinamide. ATP + 5-Phosphoribosylamine + Glycine <=> ADP + Orthophosphate + 5'-Phosphoribosylglycinamide (R04144, EC 6.3.4.13). Catalysed by phosphoribosylamine---glycine ligase: purD (GKZ92_03570).
3. 5'-Phosphoribosylglycinamide <=> 5'-Phosphoribosyl-N-formylglycinamide. 10-Formyltetrahydrofolate + 5'-Phosphoribosylglycinamide <=> Tetrahydrofolate + 5'-Phosphoribosyl-N-formylglycinamide (R04325, EC 2.1.2.2). Catalysed by phosphoribosylglycinamide formyltransferase 1: GKZ92_06640. Alternatively: Formate + ATP + 5'-Phosphoribosylglycinamide <=> ADP + Orthophosphate + 5'-Phosphoribosyl-N-formylglycinamide (R06974, EC 6.3.1.21). Catalysed by phosphoribosylglycinamide formyltransferase 2: purT (GKZ92_19210).
4. 5'-Phosphoribosyl-N-formylglycinamide <=> 2-(Formamido)-N1-(5'-phosphoribosyl)acetamidine. ATP + 5'-Phosphoribosyl-N-formylglycinamide + L-Glutamine + H2O <=> ADP + Orthophosphate + 2-(Formamido)-N1-(5'-phosphoribosyl)acetamidine + L-Glutamate (R04463, EC 6.3.5.3). Catalysed by phosphoribosylformylglycinamidine synthase subunit PurS: purS (GKZ92_03635); phosphoribosylformylglycinamidine synthase subunit PurQ / glutaminase: purQ (GKZ92_03640); phosphoribosylformylglycinamidine synthase subunit PurL: purL (GKZ92_04065).
5. 2-(Formamido)-N1-(5'-phosphoribosyl)acetamidine <=> Aminoimidazole ribotide. ATP + 2-(Formamido)-N1-(5'-phosphoribosyl)acetamidine <=> ADP + Orthophosphate + Aminoimidazole ribotide (R04208, EC 6.3.3.1). Catalysed by phosphoribosylformylglycinamidine cyclo-ligase: GKZ92_04110.
6. Aminoimidazole ribotide <=> 5-Carboxyamino-1-(5-phospho-D-ribosyl)imidazole. ATP + Aminoimidazole ribotide + HCO3- <=> ADP + Orthophosphate + 5-Carboxyamino-1-(5-phospho-D-ribosyl)imidazole (R07404, EC 6.3.4.18). Catalysed by 5-(carboxyamino)imidazole ribonucleotide synthase: GKZ92_08655.
7. 5-Carboxyamino-1-(5-phospho-D-ribosyl)imidazole <=> 1-(5-Phospho-D-ribosyl)-5-amino-4-imidazolecarboxylate (R07405, EC 5.4.99.18). Catalysed by 5-(carboxyamino)imidazole ribonucleotide mutase: purE (GKZ92_08660).
8. 1-(5-Phospho-D-ribosyl)-5-amino-4-imidazolecarboxylate <=> 1-(5'-Phosphoribosyl)-5-amino-4-(N-succinocarboxamide)-imidazole. ATP + 1-(5-Phospho-D-ribosyl)-5-amino-4-imidazolecarboxylate + L-Aspartate <=> ADP + Orthophosphate + 1-(5'-Phosphoribosyl)-5-amino-4-(N-succinocarboxamide)-imidazole (R04591, EC 6.3.2.6). Catalysed by phosphoribosylaminoimidazole-succinocarboxamide synthase: GKZ92_03610.
